MAGs_co_7478 (ParkinsonLab/ChickenGIT_modeling): chitin degradation II (Vibrio)
Organism: an organism or community that the file does not name
8 reactions and 1 gene.

reaction | equation | compartment | EC | gene rule | PMID
rxn00016_c0: chitobiose N-acetylglucosaminohydrolase | H2O + Chitobiose → 2 N-Acetyl-D-glucosamine | cytosol | 3.2.1.52, 3.2.1.29, 3.2.1.30 | MAGs_co_7478_fna154_608_2068 | -
rxn02495_c0: beta-D-Galactosyl-1,4-beta-D-glucosylceramide N-acetylhexosaminohydrolase | H2O + GA2 → LacCer + N-Acetyl-D-chondrosamine | cytosol | 3.2.1.52, 3.2.1.29, 3.2.1.30 | MAGs_co_7478_fna154_608_2068 | -
rxn02922_c0: Trihexosylceramide N-acetylhexosaminohydrolase | H2O + Globoside → N-Acetyl-D-chondrosamine + Trihexosylceramide | cytosol | 3.2.1.52, 3.2.1.29, 3.2.1.30 | MAGs_co_7478_fna154_608_2068 | -
rxn06737_c0: N-Acetyl-D-galactosaminyl-(N-acetylneuraminyl)-D-galactosyl-D- glucosylceramide N-acetylhexosaminohydrolase | H2O + GM2 → N-Acetyl-D-chondrosamine + GM3 | cytosol | 3.2.1.52, 3.2.1.29, 3.2.1.30 | MAGs_co_7478_fna154_608_2068 | -
rxn15005_c0: chitobiose N-acetylglucosaminohydrolase | H2O + Chitobiose → 2 N-Acetyl-beta-D-glucosamine | cytosol | 3.2.1.52, 3.2.1.29, 3.2.1.30 | MAGs_co_7478_fna154_608_2068 | -
rxn15406_c0: beta-D-Galactosyl-1,4-beta-D-glucosylceramide N-acetylhexosaminohydrolase | H2O + GA2 → LacCer + N-Acetyl-beta-D-galactosamine | cytosol | 3.2.1.52, 3.2.1.29, 3.2.1.30 | MAGs_co_7478_fna154_608_2068 | -
rxn15451_c0: Trihexosylceramide N-acetylhexosaminohydrolase | H2O + Globoside → Trihexosylceramide + N-Acetyl-beta-D-galactosamine | cytosol | 3.2.1.52, 3.2.1.29, 3.2.1.30 | MAGs_co_7478_fna154_608_2068 | -
rxn15478_c0: N-Acetyl-D-galactosaminyl-(N-acetylneuraminyl)-D-galactosyl-D- glucosylceramide N-acetylhexosaminohydrolase | H2O + GM2 → GM3 + N-Acetyl-beta-D-galactosamine | cytosol | 3.2.1.52, 3.2.1.29, 3.2.1.30 | MAGs_co_7478_fna154_608_2068 | -